Squalene and cholesterol synthesis in Staphylococcus aureus subsp aureus DSM 20231
Subsystem of AGORA2 Staphylococcus aureus subsp aureus DSM 20231, a genome-scale metabolic model of Staphylococcus aureus subsp aureus DSM 20231, version 2.01. It holds 5 reactions and 5 genes.

1. Hydroxymethylglutaryl CoA synthase (HMGCOAS), EC 2.3.3.10
   CoA + H+ + Hydroxymethylglutaryl-CoA <-> Acetoacetyl-CoA + Acetyl-CoA + H2O  (cytosol)
   Genes: AA076_RS13095

2. Mevalonate Kinase (ATP) Cytosol (MEVK1c)
   ATP + (R)-mevalonate -> (R)-5-phosphonatomevalonate(3-) + ADP + H+  (cytosol)
   Genes: AA076_RS02840

3. Phosphomevalonate Kinase, Cytosol (PMEVKc)
   (R)-5-phosphonatomevalonate(3-) + ATP -> (R)-5-Diphosphomevalonate + ADP  (cytosol)
   Genes: AA076_RS02850

4. Diphosphomevalonate Decarboxylase, Cytosol (DPMVDc)
   (R)-5-Diphosphomevalonate + ATP -> ADP + CO2 + Isopentenyl diphosphate + phosphate  (cytosol)
   Genes: AA076_RS02845

5. Isopentenyl-Diphosphate D-Isomerase (IPDDI), EC 5.3.3.2
   Isopentenyl diphosphate <-> Dimethylallyl diphosphate  (cytosol)
   Genes: AA076_RS11970

Genes: AA076_RS02845, AA076_RS13095, AA076_RS11970, AA076_RS02840, AA076_RS02850